Lysine degradation in Bacillus subtilis subsp. spizizenii (strain ATCC 23059 / NRRL B-14472 / W23)
Subsystem of Path2Models BMID000000141206, a genome-scale metabolic model of Bacillus subtilis subsp. spizizenii (strain ATCC 23059 / NRRL B-14472 / W23). It holds 8 reactions and 14 genes.
The model assigns no subsystems; reactions are grouped by the KEGG pathway of their KEGG reaction, so a group may be only a fragment of its pathway. Arrows are two-way because the pipeline did not curate directions.

1. (S)-3-Hydroxybutanoyl-CoA hydro-lyase, EC 4.2.1.-, 4.2.1.116, 4.2.1.17, 4.2.1.55
   H2O + crotonoyl-CoA(4-) <-> (S)-3-hydroxybutanoyl-CoA(4-)  (intracellular)
   Genes: BSUW23_13845
   KEGG R03026

2. (S)-3-Hydroxybutanoyl-CoA:NAD+ oxidoreductase, EC 1.1.1.157, 1.1.1.211, 1.1.1.35
   H(+) + NADH(2-) + acetoacetyl-CoA(4-) <-> (S)-3-hydroxybutanoyl-CoA(4-) + NAD(+)  (intracellular)
   Genes: BSUW23_16060 or BSUW23_11945
   KEGG R01975

3. 4-Trimethylammoniobutanal:NAD+ 1-oxidoreductase, EC 1.2.1.3, 1.2.1.47
   H2O + NAD(+) + 4-trimethylammoniobutanal <-> 2 H(+) + NADH(2-) + 4-(trimethylammonio)butanoate  (intracellular)
   Genes: BSUW23_01265 or BSUW23_03745 or BSUW23_10320 or BSUW23_18755 or BSUW23_19900
   KEGG R03283

4. Acetyl-CoA:acetyl-CoA C-acetyltransferase, EC 2.3.1.16, 2.3.1.9
   CoA + acetoacetyl-CoA(4-) <-> 2 acetyl-CoA(4-)  (intracellular)
   Genes: BSUW23_05240 or BSUW23_11950
   KEGG R00238

5. D-Lysine:2-oxocarboxylate aminotransferase, EC 2.6.1.21
   a 2-oxocarboxylate + D-lysinium(1+) <-> a D-amino acid + 6-amino-2-oxohexanoic acid zwitterion  (intracellular)
   Genes: BSUW23_04885
   KEGG R02851

6. 2-Oxoadipate:lipoamde 2-oxidoreductase(decarboxylating and acceptor-succinylating), EC 1.2.4.2
   2 H(+) + 2-oxoadipate(2-) + Enzyme N6-(lipoyl)lysine <-> CO(2) + [Dihydrolipoyllysine-residue succinyltransferase] S-glutaryldihydrolipoyllysine  (intracellular)
   Genes: BSUW23_10350
   KEGG R01940

7. Glutaryl-CoA:dihydrolipoamide S-succinyltransferase, EC 2.3.1.61
   dihydrolipoylprotein + glutaryl-CoA(5-) <-> CoA + [Dihydrolipoyllysine-residue succinyltransferase] S-glutaryldihydrolipoyllysine  (intracellular)
   Genes: BSUW23_10345
   KEGG R02571

8. L-Lysine 2,3-aminomutase, EC 5.4.3.2
   L-lysinium(1+) <-> (3S)-3,6-diammoniohexanoate  (intracellular)
   Genes: BSUW23_10535
   KEGG R00461

Genes: BSUW23_16060, BSUW23_11945, BSUW23_13845, BSUW23_05240, BSUW23_11950, BSUW23_04885, BSUW23_10350, BSUW23_10535, BSUW23_01265, BSUW23_03745, BSUW23_10320, BSUW23_18755, BSUW23_19900, BSUW23_10345